De Novo Triacylglycerol Biosynthesis TG(16:0/20:2(11Z,14Z)/20:3(8Z,11Z,14Z)) (SMP0065354, PW066364)

Organism: Mus musculus
Category: Metabolic
Propagated by homology from PW033671

Summary
A triglyceride (TG, triacylglycerol, TAG, or triacylglyceride) is an ester derived from glycerol and three fatty acids. Triglycerides are the main constituents of body fat in humans and other animals, as well as vegetable fat. They are also present in the blood to enable the bidirectional transference of adipose fat and blood glucose from the liver, and are a major component of human skin oils (Wikipedia). De novo biosynthesis of triglycerides is also known as the phosphatidic acid pathway, and it is mainly associated with the liver and adipose tissue. All membrane-localized enzymes are coloured dark green in the image. First, dihydroxyacetone phosphate (or glycerone phosphate) from glycolysis is used by the cytosolic enzyme glycerol-3-phosphate dehydrogenase [NAD(+)] to synthesize sn-glycerol 3-phosphate. Second, the mitochondrial outer membrane enzyme glycerol-3-phosphate acyltransferase esterifies an acyl-group to the sn-1 position of sn-glycerol 3-phosphate to form 1-acyl-sn-glycerol 3-phosphate (lysophosphatidic acid or LPA). The next three steps are localized to the endoplasmic reticulum membrane. The enzyme 1-acyl-sn-glycerol-3-phosphate acyltransferase converts LPA into phosphatidic acid (1,2-diacyl-sn-glycerol 3-phosphate) by esterifying an acyl-group to the sn-2 position of the glycerol backbone. Next, magnesium-dependent phosphatidate phosphatase catalyzes the conversion of phosphatidic acid into diacylglycerol. Last, the enzyme diacylglycerol O-acyltransferase synthesizes triacylglycerol from diacylglycerol and a fatty acyl-CoA.

Reactions and transport
1. NADH + Dihydroxyacetone phosphate + Hydrogen Ion => NAD + Glycerol 3-phosphate; catalysed by Glycerol-3-phosphate dehydrogenase [NAD(+)], cytoplasmic (Gpd1)
2. Palmityl-CoA + Glycerol 3-phosphate => Coenzyme A + LPA(16:0/0:0); catalysed by Glycerol-3-phosphate acyltransferase 1, mitochondrial (Gpam)
3. Transport: LPA(16:0/0:0) [Mitochondrial Outer Membrane] => LPA(16:0/0:0) [Endoplasmic Reticulum Membrane]
4. LPA(16:0/0:0) + Eicosadienoyl-CoA => Coenzyme A + PA(16:0/20:2(11Z,14Z)); catalysed by 1-acyl-sn-glycerol-3-phosphate acyltransferase beta (Agpat2)
5. Water + PA(16:0/20:2(11Z,14Z)) => DG(16:0/20:2(11Z,14Z)/0:0) + Phosphate; catalysed by Phosphatidate phosphatase LPIN1 (Lpin1)
6. Dihomo-gamma-Linolenoyl-CoA + DG(16:0/20:2(11Z,14Z)/0:0) => Coenzyme A + TG(16:0/20:2(11Z,14Z)/20:3(8Z,11Z,14Z)); catalysed by Diacylglycerol O-acyltransferase 1 (Dgat1)

Linked pathways
Glycolysis via Dihydroxyacetone phosphate

Proteins
Diacylglycerol O-acyltransferase 1 (Dgat1, Q9Z2A7); Glycerol-3-phosphate acyltransferase 1, mitochondrial (Gpam, Q61586); Phosphatidate phosphatase LPIN1 (Lpin1, Q91ZP3); 1-acyl-sn-glycerol-3-phosphate acyltransferase beta (Agpat2, Q8K3K7); Glycerol-3-phosphate dehydrogenase [NAD(+)], cytoplasmic (Gpd1, P13707)

Metabolites
Coenzyme A; DG(16:0/20:2(11Z,14Z)/0:0); Dihomo-gamma-Linolenoyl-CoA; Dihydroxyacetone phosphate; Eicosadienoyl-CoA; Glycerol 3-phosphate; Hydrogen Ion; LPA(16:0/0:0); NAD; NADH; PA(16:0/20:2(11Z,14Z)); Palmityl-CoA; Phosphate; TG(16:0/20:2(11Z,14Z)/20:3(8Z,11Z,14Z)); Water

References
PMID 8944226